One subsystem of 1598147.0 (lanl/friendlyNets), a genome-scale metabolic model of Planococcus faecalis: 15 reactions and 11 genes.
The model file names no subsystems; reactions are grouped by the subsystem or pathway that their identifiers have in BiGG, VMH, KEGG or MetaCyc, so a group may be only a fragment of its pathway.

- Nicotinamide ribonucleotide + H2O => N-Ribosylnicotinamide + Phosphate in the cytosol. Nicotinamide ribonucleotide phosphohydrolase (EC 3.1.3.5), encoded by WP_071153070.1 or WP_078080660.1.
- Phosphate + N-Ribosylnicotinamide <=> H+ + Nicotinamide + Ribose 1-phosphate in the cytosol. N-Ribosylnicotinamide:orthophosphate ribosyltransferase (EC 2.4.2.1), encoded by WP_058385239.1 or WP_065524529.1.
- Nicotinamide + H2O => Niacin + NH3 in the cytosol. Nicotinamide amidohydrolase (EC 3.5.1.19, 3.5.1.4), encoded by WP_071154026.1.
- H2O + ATP + PRPP + Niacin => ADP + Phosphate + PPi + H+ + Nicotinate ribonucleotide in the cytosol. nicotinic acid mononucleotide pyrophosphorylase (EC 2.4.2.11, 6.3.4.21), encoded by WP_078080207.1.
- Nicotinate ribonucleotide + H2O => Nicotinate D-ribonucleoside + Phosphate in the cytosol. Nicotinate D-ribonucleotide phosphohydrolase (EC 3.1.3.5), encoded by WP_071153070.1 or WP_078080660.1 or WP_071153219.1.
- Phosphate + Nicotinate D-ribonucleoside <=> H+ + Niacin + Ribose 1-phosphate in the cytosol. Nicotinate D-ribonucleoside:orthophosphate ribosyltransferase (EC 2.4.2.1), encoded by WP_058385239.1 or WP_065524529.1.
- PPi + Nicotinate ribonucleotide <=> PRPP + Niacin in the cytosol. Nicotinate D-ribonucleotide:diphosphate phosphoribosyltransferase (EC 2.4.2.11), encoded by WP_078080207.1.
- H+ + PRPP + Quinolinate => CO2 + PPi + Nicotinate ribonucleotide in the cytosol. Nicotinate-nucleotide:pyrophosphate phosphoribosyltransferase (carboxylating) (EC 2.4.2.19), no gene assigned.
- H2O + Nicotinamide ribonucleotide <=> NH3 + Nicotinate ribonucleotide in the cytosol. Nicotinamide-D-ribonucleotide amidohydrolase (EC 3.5.1.42), encoded by WP_071154161.1.
- ATP + Nicotinate ribonucleotide <=> Deamido-NAD + PPi in the cytosol. ATP:nicotinamide-nucleotide adenylyltransferase (EC 2.7.7.1, 2.7.7.18), encoded by WP_058385584.1.
- ATP + NH3 + Deamido-NAD => NAD + PPi + AMP + 2 H+ in the cytosol. deamido-NAD+:ammonia ligase (AMP-forming) (EC 6.3.1.5, 6.3.5.1), encoded by WP_071153697.1.
- ATP + Nicotinamide ribonucleotide => NAD + PPi in the cytosol. ATP:nicotinamide-nucleotide adenylyltransferase (EC 2.7.7.1, 2.7.7.18), encoded by WP_058385584.1.
- ATP + NAD => NADP + ADP + H+ in the cytosol. ATP:NAD+ 2'-phosphotransferase (EC 2.7.1.23), encoded by WP_058384754.1.
- NAD + L-Aspartate => NADH + 2 H+ + Iminoaspartate in the cytosol. L-aspartate:NAD+ oxidoreductase (deaminating) (EC 1.4.1.21), no gene assigned.
- Iminoaspartate + Glycerone-phosphate => 2 H2O + Phosphate + Quinolinate in the cytosol. glycerone phosphate:iminosuccinate alkyltransferase (cyclizing) (EC 2.5.1.72), no gene assigned.

Genes: WP_071153070.1, WP_078080660.1, WP_071153219.1, WP_071154161.1, WP_071154026.1, WP_058385584.1, WP_058385239.1, WP_065524529.1, WP_078080207.1, WP_058384754.1, WP_071153697.1

Subsystem: Nicotinate and nicotinamide metabolism